Teichoic acid biosynthesis - Staphylococcus aureus subsp. aureus ED133
KEGG pathway sue00552
Organism: Staphylococcus aureus subsp. aureus ED133 (Prokaryotes > Bacteria > Bacilli > Staphylococcus)
Derived from the reference map by orthology, which does not show that the pathway is active here.
Class: Metabolism > Glycan biosynthesis and metabolism

[Reactions]
* di-trans,poly-cis-Undecaprenyl diphosphate => di-trans,poly-cis-Undecaprenyl phosphate. di-trans,poly-cis-Undecaprenyl diphosphate + H2O <=> di-trans,poly-cis-Undecaprenyl phosphate + Orthophosphate (R05627, EC 3.6.1.27). Catalysed by undecaprenyl-diphosphatase: SAOV_0718c.
* UDP-N-acetyl-D-glucosamine + di-trans,poly-cis-Undecaprenyl phosphate => beta-GlcNAc-P-undecaprenol. UDP-N-acetyl-D-glucosamine + di-trans,poly-cis-Undecaprenyl phosphate <=> UDP + beta-GlcNAc-P-undecaprenol (R12808). Catalysed by lipoteichoic acid polyisoprenyl-phosphate beta-N-acetylglucosaminyltransferase: SAOV_0738.
* beta-GlcNAc-P-undecaprenol + Polyglycerolphosphate lipoteichoic acid => (DAG)1 (Glc)2 (GlcNAc)1 (Gro)2 (*)1 (P)2. n beta-GlcNAc-P-undecaprenol + Polyglycerolphosphate lipoteichoic acid <=> n di-trans,poly-cis-Undecaprenyl phosphate + G13185 (R12811). Catalysed by lipoteichoic acid glycosylation protein: SAOV_1245c.
* D-Alanine + (DAG)1 (Glc)2 (GlcNAc)1 (Gro)2 (*)1 (P)2 => (Ala)1 (DAG)1 (Glc)2 (GlcNAc)1 (Gro)2 (*)1 (P)2. ATP + D-Alanine + G13185 <=> AMP + Diphosphate + G13186 (R12812, EC 6.1.1.13). Catalysed by D-alanine--poly(phosphoribitol) ligase subunit 1: SAOV_0878; membrane protein involved in D-alanine export: SAOV_0879; D-alanine transfer protein: SAOV_0881; D-alanine--poly(phosphoribitol) ligase subunit 2: SAOV_0880.
* D-Alanine + (DAG)1 (Gal)2 (Glc)1 (Gro)2 (*)1 (P)2 => (Ala)1 (DAG)1 (Gal)2 (Glc)1 (Gro)2 (*)1 (P)2. ATP + D-Alanine + G13192 <=> AMP + Diphosphate + G13193 (R12904, EC 6.1.1.13). Catalysed by D-alanine--poly(phosphoribitol) ligase subunit 1: SAOV_0878; membrane protein involved in D-alanine export: SAOV_0879; D-alanine transfer protein: SAOV_0881; D-alanine--poly(phosphoribitol) ligase subunit 2: SAOV_0880.
* UDP-N-acetyl-D-glucosamine + di-trans,poly-cis-Undecaprenyl phosphate => N-Acetyl-alpha-D-glucosaminyl-diphospho-ditrans,octacis-undecaprenol. UDP-N-acetyl-D-glucosamine + di-trans,poly-cis-Undecaprenyl phosphate <=> N-Acetyl-alpha-D-glucosaminyl-diphospho-ditrans,octacis-undecaprenol + UMP (R12859, EC 2.7.8.33). Catalysed by UDP-GlcNAc:undecaprenyl-phosphate/decaprenyl-phosphate GlcNAc-1-phosphate transferase: SAOV_0784.
* N-Acetyl-alpha-D-glucosaminyl-diphospho-ditrans,octacis-undecaprenol + UDP-N-acetyl-D-mannosamine => N-Acetyl-beta-D-mannosaminyl-(1->4)-N-acetyl-alpha-D-glucosaminyl-diphospho-ditrans,octacis-undecaprenol. UDP-N-acetyl-D-mannosamine + N-Acetyl-alpha-D-glucosaminyl-diphospho-ditrans,octacis-undecaprenol <=> N-Acetyl-beta-D-mannosaminyl-(1->4)-N-acetyl-alpha-D-glucosaminyl-diphospho-ditrans,octacis-undecaprenol + UDP (R06129, EC 2.4.1.187). Catalysed by N-acetylglucosaminyldiphosphoundecaprenol N-acetyl-beta-D-mannosaminyltransferase: tagA (SAOV_0671).
* N-Acetyl-beta-D-mannosaminyl-(1->4)-N-acetyl-alpha-D-glucosaminyl-diphospho-ditrans,octacis-undecaprenol + CDP-glycerol => 4-O-[(2R)-1-Glycerophospho]-N-acetyl-beta-D-mannosaminyl-(1->4)-N-acetyl-alpha-D-glucosaminyl-diphospho-ditrans,octacis-undecaprenol. CDP-glycerol + N-Acetyl-beta-D-mannosaminyl-(1->4)-N-acetyl-alpha-D-glucosaminyl-diphospho-ditrans,octacis-undecaprenol <=> CMP + 4-O-[(2R)-1-Glycerophospho]-N-acetyl-beta-D-mannosaminyl-(1->4)-N-acetyl-alpha-D-glucosaminyl-diphospho-ditrans,octacis-undecaprenol (R12860, EC 2.7.8.44). Catalysed by teichoic acid glycerol-phosphate primase: SAOV_0674.
* PolyGroP-WTA + UDP-D-glucose => alpha-Glycosylated WTA. n UDP-D-glucose + PolyGroP-WTA <=> n UDP + alpha-Glycosylated WTA (R12862, EC 2.4.1.52). Catalysed by poly(glycerol-phosphate) alpha-glucosyltransferase: SAOV_0599, SAOV_0600c.
* D-Alanine + alpha-Glycosylated WTA => (Ala)1 (Glc)1 (GlcNAc)1 (Gro)2 (ManNAc)1 (*)1 (P)2 (PP-Und)1. ATP + D-Alanine + alpha-Glycosylated WTA <=> AMP + Diphosphate + G13180 (R12863, EC 6.1.1.13). Catalysed by D-alanine--poly(phosphoribitol) ligase subunit 1: SAOV_0878; membrane protein involved in D-alanine export: SAOV_0879; D-alanine transfer protein: SAOV_0881; D-alanine--poly(phosphoribitol) ligase subunit 2: SAOV_0880.
* CDP-ribitol + Und-PP-GlcNAc-ManNAc-GroP-RboP => PolyRboP-WTA. n CDP-ribitol + Und-PP-GlcNAc-ManNAc-GroP-RboP <=> n CMP + PolyRboP-WTA (R12865, EC 2.7.8.47). Catalysed by CDP-ribitol ribitolphosphotransferase / teichoic acid ribitol-phosphate polymerase: SAOV_0192, SAOV_0196.
* D-Alanine + beta-Glycosylated WTA => (Ala)1 (Glc)1 (GlcNAc)1 (Gro)1 (ManNAc)1 (Rib-ol)2 (*)1 (P)3 (PP-Und)1. ATP + D-Alanine + beta-Glycosylated WTA <=> AMP + Diphosphate + G13171 (R12867, EC 6.1.1.13). Catalysed by D-alanine--poly(phosphoribitol) ligase subunit 1: SAOV_0878; membrane protein involved in D-alanine export: SAOV_0879; D-alanine transfer protein: SAOV_0881; D-alanine--poly(phosphoribitol) ligase subunit 2: SAOV_0880.
* CDP-glycerol + 4-O-[(2R)-1-Glycerophospho]-N-acetyl-beta-D-mannosaminyl-(1->4)-N-acetyl-alpha-D-glucosaminyl-diphospho-ditrans,octacis-undecaprenol => (GlcNAc)1 (Gro)2 (ManNAc)1 (P)2 (PP-Und)1. CDP-glycerol + 4-O-[(2R)-1-Glycerophospho]-N-acetyl-beta-D-mannosaminyl-(1->4)-N-acetyl-alpha-D-glucosaminyl-diphospho-ditrans,octacis-undecaprenol <=> CMP + G13172 (R12868, EC 2.7.8.45). Catalysed by teichoic acid glycerol-phosphate transferase: SAOV_0193.
* (GlcNAc)1 (Gro)2 (ManNAc)1 (P)2 (PP-Und)1 + CDP-ribitol => (GlcNAc)1 (Gro)2 (ManNAc)1 (Rib-ol)1 (*)1 (P)3 (PP-Und)1. n CDP-ribitol + G13172 <=> n CMP + G13173 (R12869, EC 2.7.8.14). Catalysed by CDP-ribitol ribitolphosphotransferase / teichoic acid ribitol-phosphate polymerase: SAOV_0192, SAOV_0196.
* D-Alanine + alpha-O-GlcNAcylated WTA => (Ala)1 (GlcNAc)2 (Gro)2 (ManNAc)1 (Rib-ol)1 (*)1 (P)3 (PP-Und)1. ATP + D-Alanine + alpha-O-GlcNAcylated WTA <=> AMP + Diphosphate + G13175 (R12871, EC 6.1.1.13). Catalysed by D-alanine--poly(phosphoribitol) ligase subunit 1: SAOV_0878; membrane protein involved in D-alanine export: SAOV_0879; D-alanine transfer protein: SAOV_0881; D-alanine--poly(phosphoribitol) ligase subunit 2: SAOV_0880.
* D-Alanine + beta-O-GlcNAcylated WTA => (Ala)1 (GlcNAc)2 (Gro)2 (ManNAc)1 (Rib-ol)1 (*)1 (P)3 (PP-Und)1. ATP + D-Alanine + beta-O-GlcNAcylated WTA <=> AMP + Diphosphate + G13177 (R12873, EC 6.1.1.13). Catalysed by D-alanine--poly(phosphoribitol) ligase subunit 1: SAOV_0878; membrane protein involved in D-alanine export: SAOV_0879; D-alanine transfer protein: SAOV_0881; D-alanine--poly(phosphoribitol) ligase subunit 2: SAOV_0880.
* D-Alanine + (GlcNAc)2 (Gro)2 (ManNAc)1 (Rib-ol)1 (*)1 (P)3 (PP-Und)1 => (Ala)1 (GlcNAc)2 (Gro)2 (ManNAc)1 (Rib-ol)1 (*)1 (P)3 (PP-Und)1. ATP + D-Alanine + G13178 <=> AMP + Diphosphate + G13179 (R12875, EC 6.1.1.13). Catalysed by D-alanine--poly(phosphoribitol) ligase subunit 1: SAOV_0878; membrane protein involved in D-alanine export: SAOV_0879; D-alanine transfer protein: SAOV_0881; D-alanine--poly(phosphoribitol) ligase subunit 2: SAOV_0880.
* UDP-N-acetyl-alpha-D-glucosamine => UDP-2-acetamido-4-dehydro-2,6-dideoxyglucose. UDP-N-acetyl-alpha-D-glucosamine <=> UDP-2-acetamido-4-dehydro-2,6-dideoxyglucose + H2O (R10266, EC 4.2.1.135). Catalysed by UDP-N-acetylglucosamine 4,6-dehydratase: SAOV_0099.
* UDP-D-glucose + 1,2-Diacyl-sn-glycerol => beta-Glc-DAG. UDP-D-glucose + 1,2-Diacyl-sn-glycerol <=> UDP + beta-Glc-DAG (R12898, EC 2.4.1.315). Catalysed by processive 1,2-diacylglycerol beta-glucosyltransferase: SAOV_0962c.
* UDP-D-glucose + beta-Glc-DAG => Glc2-DAG. UDP-D-glucose + beta-Glc-DAG <=> UDP + Glc2-DAG (R12899, EC 2.4.1.315). Catalysed by processive 1,2-diacylglycerol beta-glucosyltransferase: SAOV_0962c.
* Phosphatidylglycerol + Glc2-DAG => GroP-Glc2DAG. Phosphatidylglycerol + Glc2-DAG <=> 1,2-Diacyl-sn-glycerol + GroP-Glc2DAG (R12900, EC 2.7.8.20). Catalysed by lipoteichoic acid synthase: SAOV_0753.
* Phosphatidylglycerol + GroP-Glc2DAG => Polyglycerolphosphate lipoteichoic acid. n Phosphatidylglycerol + GroP-Glc2DAG <=> n 1,2-Diacyl-sn-glycerol + Polyglycerolphosphate lipoteichoic acid (R12901). Catalysed by lipoteichoic acid synthase: SAOV_0753.
* Phosphatidylglycerol + GroP-Gal-Glc-DAG => Polyglycerolphosphate lipoteichoic acid. n Phosphatidylglycerol + GroP-Gal-Glc-DAG <=> n 1,2-Diacyl-sn-glycerol + Polyglycerolphosphate lipoteichoic acid (R12813). Catalysed by lipoteichoic acid synthase: SAOV_0753.

[Other genes on the map]
* SAOV_1002c: probable exported protein [K01005; EC 2.7.8.-]
* SAOV_1373: peptide methionine sulfoxide reductase regulator [K01005; EC 2.7.8.-]
* SAOV_2350c: probable transcriptional regulator [K01005; EC 2.7.8.-]
